Achromobacter xylosoxidans GCA_027922385.1 (cristalzucsd/Achromobacter_xylosoxidans): Threonine and Lysine Metabolism
Organism: Achromobacter xylosoxidans
17 reactions and 20 genes.
The model file names no subsystems; reactions are grouped by the subsystem or pathway that their identifiers have in BiGG, VMH, KEGG or MetaCyc, so a group may be only a fragment of its pathway.

1. Succinyl-diaminopimelate desuccinylase, EC 3.5.1.18
   N-Succinyl-LL-2,6-diaminoheptanedioate + H2O => LL-2,6-Diaminoheptanedioate + Succinate  (cytoplasm)
   Genes: G_GLK92919__46__1
   Rhea 22611, 22608; KEGG R02734; MetaNetX MNXR104300

2. Diaminopimelate epimerase, EC 5.1.1.7
   LL-2,6-Diaminoheptanedioate <=> Meso-2,6-Diaminoheptanedioate  (cytoplasm)
   Genes: G_GLK94514__46__1
   Rhea 15396, 15395; KEGG R02735; MetaNetX MNXR97143

3. Diaminopimelate decarboxylase, EC 4.1.1.20
   H+ + Meso-2,6-Diaminoheptanedioate => L-Lysine + CO2  (cytoplasm)
   Genes: G_GLK96730__46__1 or G_GLK94416__46__1
   Rhea 15101, 15104; KEGG R00451; MetaNetX MNXR97141

4. Lysine decarboxylase, EC 4.1.1.18
   H+ + L-Lysine => 1,5-Diaminopentane + CO2  (cytoplasm)
   Genes: G_GLK96829__46__1
   Rhea 22353, 22354; KEGG R00462; MetaNetX MNXR101256

5. L-2-amino-3-oxobutanoate decarboxylation (spontaneous), EC 1.1.1.381
   H+ + L-2-Amino-3-oxobutanoate => Aminoacetone + CO2  (cytoplasm)
   Genes: none (spontaneous)
   Rhea 25654, 25655; KEGG R03758; MetaNetX MNXR95851

6. Aminopropanol dehydrogenase reversible, EC 2.3.1.37, 1.1.1.75
   H+ + Aminoacetone + NADH <=> NAD+ + 1-Aminopropan-2-ol  (cytoplasm)
   Genes: G_GLK96126__46__1
   Rhea 16520, 16519; KEGG R03759; MetaNetX MNXR95894

7. Aspartate kinase, EC 2.7.2.4
   L-Aspartate + ATP <=> ADP + 4-Phospho-L-aspartate  (cytoplasm)
   Genes: G_GLK92557__46__1
   Rhea 23779, 23777; KEGG R00480; MetaNetX MNXR96085

8. Aspartate-semialdehyde dehydrogenase, EC 1.2.1.11
   L-Aspartate 4-semialdehyde + Phosphate + NADP+ <=> H+ + NADPH + 4-Phospho-L-aspartate  (cytoplasm)
   Genes: G_GLK94202__46__1
   Rhea 24285, 24284; KEGG R02291; MetaNetX MNXR96039

9. Homoserine dehydrogenase (NADPH), EC 1.1.1.3
   L-Homoserine + NADP+ <=> H+ + L-Aspartate 4-semialdehyde + NADPH  (cytoplasm)
   Genes: G_GLK97831__46__1 or G_GLK95680__46__1
   Rhea 15761, 15764; KEGG R01775; MetaNetX MNXR100734

10. Dihydrodipicolinate synthase
   L-Aspartate 4-semialdehyde + Pyruvate => H+ + 2 H2O + 2,3-Dihydrodipicolinate  (cytoplasm)
   Genes: G_GLK92503__46__1
   Rhea 14846, 14848; MetaNetX MNXR125801

11. Dihydrodipicolinate reductase (NADPH), EC 1.3.1.26
   H+ + NADPH + 2,3-Dihydrodipicolinate => NADP+ + 2,3,4,5-Tetrahydrodipicolinate  (cytoplasm)
   Genes: G_GLK96595__46__1
   MetaNetX MNXR134418

12. Tetrahydrodipicolinate succinylase, EC 2.3.1.117
   H2O + 2,3,4,5-Tetrahydrodipicolinate + Succinyl-CoA => N-Succinyl-2-L-amino-6-oxoheptanedioate + CoA  (cytoplasm)
   Genes: G_GLK95529__46__1 or G_GLK92920__46__1
   Rhea 17325, 17327; KEGG R04365; MetaNetX MNXR104806

13. Succinyldiaminopimelate transaminase, EC 2.6.1.17
   2-Oxoglutarate + N-Succinyl-LL-2,6-diaminoheptanedioate <=> L-Glutamate + N-Succinyl-2-L-amino-6-oxoheptanedioate  (cytoplasm)
   Genes: G_GLK92921__46__1
   Rhea 11960, 11961; KEGG R04475; MetaNetX MNXR104301

14. L-allo-Threonine Aldolase
   L-Allo-threonine => Glycine + Acetaldehyde  (cytoplasm)
   Genes: G_GLK98163__46__1 or G_GLK97519__46__1

15. Homoserine kinase, EC 2.7.1.39
   L-Homoserine + ATP => H+ + ADP + O-Phospho-L-homoserine  (cytoplasm)
   Genes: G_GLK93229__46__1
   Rhea 13985, 13987; KEGG R01771; MetaNetX MNXR100737

16. Threonine synthase, EC 4.2.3.1
   H2O + O-Phospho-L-homoserine => L-Threonine + Phosphate  (cytoplasm)
   Genes: G_GLK97832__46__1
   Rhea 10842, 10841; KEGG R01466; MetaNetX MNXR104846

17. Threonine aldolase, EC 4.1.2.5, 4.1.2.48
   L-Threonine => Glycine + Acetaldehyde  (cytoplasm)
   Genes: G_GLK95182__46__1 or G_GLK97519__46__1
   Rhea 19625, 19626; KEGG R00751; MetaNetX MNXR104833

Genes: G_GLK92919__46__1, G_GLK94514__46__1, G_GLK97832__46__1, G_GLK92503__46__1, G_GLK92557__46__1, G_GLK94202__46__1, G_GLK96730__46__1, G_GLK94416__46__1, G_GLK97831__46__1, G_GLK95680__46__1, G_GLK96829__46__1, G_GLK95529__46__1, G_GLK92920__46__1, G_GLK98163__46__1, G_GLK97519__46__1, G_GLK95182__46__1, G_GLK96595__46__1, G_GLK96126__46__1, G_GLK93229__46__1, G_GLK92921__46__1